Vitamin B6 metabolism in an organism or community that the file does not name
Subsystem of allOutput (diCenzo-GC/S_meliloti_pSymA_swapping), a genome-scale metabolic model of an organism or community that the file does not name. It holds 12 reactions and 10 genes.
The model file names no subsystems; reactions are grouped by the subsystem or pathway that their identifiers have in BiGG, VMH, KEGG or MetaCyc, so a group may be only a fragment of its pathway.

reaction | equation | compartment | EC | gene rule | PMID
rxn05144 | Glyceraldehyde3-phosphate + L-Glutamine + D-Ribulose5-phosphate => Pyridoxal phosphate + 3 H2O + 2 H+ + Phosphate + L-Glutamate | cytosol | - | Annotated_BL225C.CDS.9038 | -
ATP:pyridoxal 5'-phosphotransferase | ATP + Pyridoxal <=> Pyridoxal phosphate + ADP | cytosol | 2.7.1.35 | Annotated_BL225C.CDS.10220 | -
O-Phospho-4-hydroxy-L-threonine:2-oxoglutarate aminotransferase | 2-Oxoglutarate + 4-(Phosphonooxy)-threonine <=> L-Glutamate + 2-Oxo-3-hydroxy-4-phosphobutanoate | cytosol | 2.6.1.52 | Annotated_BL225C.CDS.9695 | -
D-erythrose 4-phosphate:NAD+ oxidoreductase | NAD + H2O + D-Erythrose4-phosphate => NADH + 2 H+ + 4-Phosphoerythronate | cytosol | 1.2.1.72 | Annotated_BL225C.CDS.9728 | -
ATP:pyridoxal 5'-phosphotransferase | ATP + Pyridoxol <=> ADP + Pyridoxine phosphate | cytosol | 2.7.1.-, 2.7.1.35 | Annotated_BL225C.CDS.10220 | -
Pyridoxine 5-phosphate:oxygen oxidoreductase (deaminating) | O2 + Pyridoxine phosphate => Pyridoxal phosphate + H2O2 | cytosol | 1.4.3.5 | Annotated_BL225C.CDS.7652 | -
ATP:pyridoxal 5'-phosphotransferase | ATP + PM <=> ADP + Pyridoxamine phosphate | cytosol | 2.7.1.35 | Annotated_BL225C.CDS.10220 | -
Pyridoxamine-5'-phosphate:oxygen oxidoreductase (deaminating) | H2O + O2 + Pyridoxamine phosphate => Pyridoxal phosphate + NH3 + H2O2 | cytosol | 1.4.3.5 | Annotated_BL225C.CDS.7652 | -
O-Phospho-4-hydroxy-L-threonine phospho-lyase (adding water) | H2O + 4-(Phosphonooxy)-threonine => H+ + Phosphate + 4-Hydroxy-L-threonine | cytosol | 4.2.3.1 | Annotated_BL225C.CDS.11961 or Annotated_BL225C.CDS.7679 | -
NAD-dependent threonine 4-phosphate dehydrogenase | NAD + 4-(Phosphonooxy)-threonine <=> NADH + H+ + 2-Amino-3-oxo-4-phosphonooxybutyrate | cytosol | 1.1.1.262 | Annotated_BL225C.CDS.13471 or Annotated_BL225C.CDS.13228 or Annotated_BL225C.CDS.7915 | -
rxn05116 | H+ + 2-Amino-3-oxo-4-phosphonooxybutyrate => CO2 + 3-Amino-2-oxopropyl phosphate | cytosol | - | unknown gene (can also be spontaneous) | -
pyridoxine 5'-phosphate synthase | 1-deoxy-D-xylulose5-phosphate + 3-Amino-2-oxopropyl phosphate => 2 H2O + 2 H+ + Phosphate + Pyridoxine phosphate | cytosol | 2.6.99.2 | Annotated_BL225C.CDS.9038 | -

Genes: Annotated_BL225C.CDS.9038, Annotated_BL225C.CDS.10220, Annotated_BL225C.CDS.7652, Annotated_BL225C.CDS.9728, Annotated_BL225C.CDS.9695, Annotated_BL225C.CDS.11961, Annotated_BL225C.CDS.7679, Annotated_BL225C.CDS.13471, Annotated_BL225C.CDS.13228, Annotated_BL225C.CDS.7915